One subsystem of Path2Models BMID000000142601, a genome-scale metabolic model of Burkholderia pseudomallei BPC006: 40 reactions and 61 genes.
The model assigns no subsystems; reactions are grouped by the KEGG pathway of their KEGG reaction, so a group may be only a fragment of its pathway. Arrows are two-way because the pipeline did not curate directions.

- CoA + acetoacetyl-CoA(4-) ⇌ 2 acetyl-CoA(4-) in the intracellular. Acetyl-CoA:acetyl-CoA C-acetyltransferase (EC 2.3.1.16, 2.3.1.9), encoded by BPC006_I0071 or BPC006_I0403 or BPC006_I2241 or BPC006_I2247 or BPC006_I2374. KEGG R00238.
- dihydrolipoylprotein + acetyl-CoA(4-) ⇌ CoA + [Dihydrolipoyllysine-residue acetyltransferase] S-acetyldihydrolipoyllysine in the intracellular. acetyl-CoA:enzyme N6-(dihydrolipoyl)lysine S-acetyltransferase (EC 2.3.1.12), encoded by BPC006_I2709 or BPC006_I1824 or BPC006_I2708 or BPC006_I2710 or BPC006_II2296 or BPC006_II3011. KEGG R02569.
- H(+) + [Dihydrolipoyllysine-residue acetyltransferase] S-acetyldihydrolipoyllysine + Thiamine diphosphate ⇌ 2-Hydroxyethyl-ThPP + Enzyme N6-(lipoyl)lysine in the intracellular. R03270 (EC 1.2.4.1), encoded by BPC006_I2710 or BPC006_II2296 or BPC006_I1824 or BPC006_I2708 or BPC006_I2709 or BPC006_II3011. KEGG R03270.
- H(+) + H(+) + pyruvate + Thiamine diphosphate ⇌ CO(2) + 2-Hydroxyethyl-ThPP in the intracellular. pyruvate:thiamin diphosphate acetaldehydetransferase (decarboxylating) (EC 1.2.4.1, 2.2.1.6, 4.1.1.1), encoded by BPC006_I2710 or BPC006_II2296 or BPC006_I1326 or BPC006_I1327 or BPC006_I4040 or BPC006_II0607 or BPC006_II2512 or BPC006_I1824 or BPC006_I2708 or BPC006_I2709 or BPC006_II3011. KEGG R00014.
- H(+) + oxaloacetate + GTP ⇌ CO(2) + GDP(2-) + phosphoenolpyruvate in the intracellular. GTP:oxaloacetate carboxy-lyase (adding GTP;phosphoenolpyruvate-forming) (EC 4.1.1.32), encoded by BPC006_I1521 or BPC006_I1066. KEGG R00431.
- H(+) + CO(2) + phosphoenolpyruvate + IDP ⇌ ITP(3-) + oxaloacetate in the intracellular. ITP:oxaloacetate carboxy-lyase (adding ITP; phosphoenolpyruvate-forming) (EC 4.1.1.32, 4.1.1.49), encoded by BPC006_I1521 or BPC006_I1066. KEGG R00726.
- H(+) + NADH(2-) + oxaloacetate ⇌ NAD(+) + (S)-malate in the intracellular. (S)-malate:NAD+ oxidoreductase (EC 1.1.1.299, 1.1.1.37, 1.1.1.38), encoded by BPC006_II2309. KEGG R00342.
- H2O + fumarate(2-) ⇌ (S)-malate in the intracellular. (S)-malate hydro-lyase (fumarate-forming) (EC 4.2.1.2), encoded by BPC006_I2925 or BPC006_II0501. KEGG R01082.
- CO(2) + pyruvate + NADPH ⇌ NADP(+) + (S)-malate in the intracellular. (S)-Malate:NADP+ oxidoreductase(oxaloacetate-decarboxylating) (EC 1.1.1.38, 1.1.1.39, 1.1.1.40, 4.1.1.3), encoded by BPC006_I3524 or BPC006_I3899. KEGG R00216.
- H2O + acetyl-CoA(4-) + glyoxylate ⇌ H(+) + CoA + (S)-malate in the intracellular. acetyl-CoA:glyoxylate C-acetyltransferase (thioester-hydrolysing, carboxymethyl-forming) (EC 2.3.3.9, 4.1.3.2), encoded by BPC006_I2575. KEGG R00472.
- NAD(+) + (S)-malate ⇌ NADH(2-) + CO(2) + pyruvate in the intracellular. (S)-malate:NAD+ oxidoreductase (decarboxylating) (EC 1.1.1.38, 1.1.1.39, 1.1.1.40, 4.1.1.3), encoded by BPC006_I3524 or BPC006_I3899. KEGG R00214.
- H(+) + oxaloacetate + phosphate ⇌ CO(2) + H2O + phosphoenolpyruvate in the intracellular. phosphate:oxaloacetate carboxy-lyase (adding phosphate;phosphoenolpyruvate-forming) (EC 4.1.1.31), encoded by BPC006_I1066 or BPC006_I1521. KEGG R00345.
- H2O + pyruvate + Ubiquinone ⇌ CO(2) + acetate + Ubiquinol in the intracellular. pyruvate:ubiquinone oxidoreductase (EC 1.2.5.1), encoded by BPC006_I0770 or BPC006_II2197. KEGG R03145.
- H2O + acetaldehyde + NAD(+) ⇌ 2 H(+) + NADH(2-) + acetate in the intracellular. Acetaldehyde:NAD+ oxidoreductase (EC 1.17.1.4, 1.2.1.18, 1.2.1.19, 1.2.1.21, 1.2.1.22, 1.2.1.24, 1.2.1.28, 1.2.1.3, 1.2.1.31, 1.2.1.32, 1.2.1.36, 1.2.1.39, 1.2.1.41, 1.2.1.46, 1.2.1.47, 1.2.1.48, 1.2.1.5, 1.2.1.69, 1.2.1.8, 1.5.1.12), encoded by BPC006_I1073 or BPC006_II1964. KEGG R00710.
- acetyl phosphate(2-) + ADP ⇌ acetate + ATP in the intracellular. ATP:acetate phosphotransferase (EC 2.7.2.1, 2.7.2.15), encoded by BPC006_II2619. KEGG R00315.
- H(+) + acetate + ATP ⇌ diphosphate(3-) + acetyl AMP in the intracellular. ATP:acetate adenylyltransferase (EC 6.2.1.1), encoded by BPC006_I1586 or BPC006_II0504 or BPC006_II0874. KEGG R00316.
- H(+) + AMP + acetyl-CoA(4-) ⇌ CoA + acetyl AMP in the intracellular. acetyl adenylate:CoA acetyltransferase (EC 6.2.1.1), encoded by BPC006_I1586 or BPC006_II0504 or BPC006_II0874. KEGG R00236.
- acetyl phosphate(2-) + phosphate ⇌ diphosphate(3-) + acetate in the intracellular. diphosphate:acetate phosphotransferase (EC 2.7.2.12), encoded by BPC006_II2619. KEGG R00320.
- H2O + NADP(+) + acetaldehyde ⇌ 2 H(+) + acetate + NADPH in the intracellular. Acetaldehyde:NADP+ oxidoreductase (EC 1.2.1.3, 1.2.1.4, 1.2.1.5), encoded by BPC006_I1073 or BPC006_II1964. KEGG R00711.
- H2O + acetyl phosphate(2-) ⇌ H(+) + acetate + phosphate in the intracellular. Acetyl phosphate phosphohydrolase (EC 3.6.1.7), encoded by BPC006_II2876. KEGG R00317.
- CoA + acetate + ATP ⇌ acetyl-CoA(4-) + ADP + phosphate in the intracellular. Acetate:CoA ligase (ADP-forming) (EC 6.2.1.13), encoded by BPC006_I1586 or BPC006_II0504 or BPC006_II0874. KEGG R00229.
- H(+) + malonyl-CoA(5-) + ADP + phosphate ⇌ acetyl-CoA(4-) + ATP + bicarbonate in the intracellular. Acetyl-CoA:carbon-dioxide ligase (ADP-forming) (EC 6.4.1.2), encoded by BPC006_I2639 or BPC006_I3552 or BPC006_I3553 or BPC006_II0260 or BPC006_II2278. KEGG R00742.
- H2O + acetyl-CoA(4-) + 3-methyl-2-oxobutanoate ⇌ H(+) + CoA + (2S)-2-isopropylmalate(2-) in the intracellular. acetyl-CoA:3-methyl-2-oxobutanoate C-acetyltransferase (thioester-hydrolysing, carboxymethyl-forming) (EC 2.3.3.13, 4.1.3.12), encoded by BPC006_I0558 or BPC006_I1331. KEGG R01213.
- H(+) + NADH(2-) + acetyl-CoA(4-) ⇌ CoA + acetaldehyde + NAD(+) in the intracellular. acetaldehyde:NAD+ oxidoreductase (CoA-acetylating) (EC 1.2.1.10), encoded by BPC006_II2419. KEGG R00228.
- H(+) + NADH(2-) + Enzyme N6-(lipoyl)lysine ⇌ dihydrolipoylprotein + NAD(+) in the intracellular. enzyme N6-(dihydrolipoyl)lysine:NAD+ oxidoreductase (EC 1.8.1.4), encoded by BPC006_I1824 or BPC006_I2708 or BPC006_II3011 or BPC006_I1822 or BPC006_I1823 or BPC006_II3012 or BPC006_II3013 or BPC006_II3014 or BPC006_I2709 or BPC006_I2710 or BPC006_II2296. KEGG R07618.
- H(+) + NADH(2-) + pyruvate ⇌ (R)-lactate + NAD(+) in the intracellular. (R)-Lactate:NAD+ oxidoreductase (EC 1.1.1.28), encoded by BPC006_I3250. KEGG R00704.
- H(+) + NADH(2-) + methylglyoxal ⇌ NAD(+) + (R)-lactaldehyde in the intracellular. (R)-Lactaldehyde:NAD+ oxidoreductase (EC 1.1.1.21, 1.1.1.78, 1.1.1.79), encoded by BPC006_I0352. KEGG R02527.
- H(+) + NADH(2-) + pyruvate ⇌ (S)-lactate + NAD(+) in the intracellular. (S)-Lactate:NAD+ oxidoreductase (EC 1.1.1.27), encoded by BPC006_II2094 or BPC006_II2830. KEGG R00703.
- 2 H(+) + pyruvate + 2 ferrocytochrome c ⇌ (S)-lactate + 2 ferricytochrome c in the intracellular. (S)-Lactate:ferricytochrome-c 2-oxidoreductase (EC 1.1.2.3), encoded by BPC006_II2094 or BPC006_II2830. KEGG R00196.
- pyruvate + (S)-malate ⇌ (S)-lactate + oxaloacetate in the intracellular. (S)-Lactate:oxaloacetate oxidoreductase (EC 1.1.99.7), encoded by BPC006_II2094 or BPC006_II2830. KEGG R01447.
- CO(2) + ADP + phosphoenolpyruvate ⇌ ATP + oxaloacetate in the intracellular. ATP:oxaloacetate carboxy-lyase (transphosphorylating;phosphoenolpyruvate-forming) (EC 4.1.1.49), encoded by BPC006_I1066 or BPC006_I1521. KEGG R00341.
- H(+) + oxaloacetate + NADPH ⇌ NADP(+) + (S)-malate in the intracellular. (S)-malate:NADP+ oxidoreductase (EC 1.1.1.299, 1.1.1.82), encoded by BPC006_II2309. KEGG R00343.
- CoA + acetyl phosphate(2-) ⇌ acetyl-CoA(4-) + phosphate in the intracellular. acetyl-CoA:phosphate acetyltransferase (EC 2.3.1.8), encoded by BPC006_II2618. KEGG R00230.
- CoA + pyruvate ⇌ acetyl-CoA(4-) + formate in the intracellular. Acetyl-CoA:formate C-acetyltransferase (EC 1.97.1.4, 2.3.1.54), encoded by BPC006_I1824 or BPC006_I2708 or BPC006_I2709 or BPC006_I2710 or BPC006_II2296 or BPC006_II3011. KEGG R00212.
- H(+) + CO(2) + reduced ferredoxin + acetyl-CoA(4-) ⇌ CoA + oxidized ferredoxin + pyruvate in the intracellular. pyruvate:ferredoxin 2-oxidoreductase (CoA-acetylating) (EC 1.2.7.-, 1.2.7.1), encoded by BPC006_I1824 or BPC006_I2708 or BPC006_I2709 or BPC006_I2710 or BPC006_II2296 or BPC006_II3011. KEGG R01196.
- pyruvate + ATP ⇌ H(+) + ADP + phosphoenolpyruvate in the intracellular. ATP:pyruvate 2-O-phosphotransferase (EC 2.7.1.40), encoded by BPC006_I0831 or BPC006_II0167 or BPC006_I2275 or BPC006_I2513. KEGG R00200.
- H2O + pyruvate + ATP ⇌ 2 H(+) + AMP + phosphoenolpyruvate + phosphate in the intracellular. ATP:pyruvate,water phosphotransferase (EC 2.7.9.2), encoded by BPC006_I2513 or BPC006_I0831 or BPC006_II0167. KEGG R00199.
- pyruvate + ribonucleoside triphosphate ⇌ ribonucleoside diphosphate + phosphoenolpyruvate in the intracellular. NTP:pyruvate O2-phosphotransferase (EC 2.7.1.40), encoded by BPC006_I0831 or BPC006_II0167 or BPC006_I2513. KEGG R02320.
- methylglyoxal + glutathione ⇌ (R)-S-lactoylglutathionate(1-) in the intracellular. (R)-S-Lactoylglutathione methylglyoxal-lyase (isomerizing) (EC 4.4.1.5), encoded by BPC006_I0697. KEGG R02530.
- succinate(2-) + Ubiquinone ⇌ Ubiquinol + fumarate(2-) in the intracellular. Succinate:ubiquinone oxidoreductase (EC 1.3.5.1), encoded by BPC006_II2304 or BPC006_II2305 or BPC006_II2306 or BPC006_II2307 or BPC006_II2998. KEGG R02164.

Genes: BPC006_I1073, BPC006_II1964, BPC006_I2710, BPC006_II2296, BPC006_I1326, BPC006_I1327, BPC006_I4040, BPC006_II0607, BPC006_II2512, BPC006_I1824, BPC006_I2708, BPC006_I2709, BPC006_II3011, BPC006_I0831, BPC006_II0167, BPC006_I2275, BPC006_I2513, BPC006_I1822, BPC006_I1823, BPC006_II3012, BPC006_II3013, BPC006_II3014, BPC006_I1521, BPC006_I1066, BPC006_I2925, BPC006_II0501, BPC006_II2309, BPC006_I0071, BPC006_I0403, BPC006_I2241, BPC006_I2247, BPC006_I2374, BPC006_I2639, BPC006_I3552, BPC006_I3553, BPC006_II0260, BPC006_II2278, BPC006_I0558, BPC006_I1331, BPC006_II2419, BPC006_II2618, BPC006_II2619, BPC006_I0697, BPC006_I3250, BPC006_I3524, BPC006_I3899, BPC006_I2575, BPC006_II2094, BPC006_II2830, BPC006_I0770, BPC006_II2197, BPC006_I1586, BPC006_II0504, BPC006_II0874, BPC006_I0352, BPC006_II2876, BPC006_II2304, BPC006_II2305, BPC006_II2306, BPC006_II2307, BPC006_II2998

Subsystem: Pyruvate metabolism